A KEGG organism pathway
Organism: Candidatus Endolissoclinum faulkneri L5 (Prokaryotes > Bacteria > Alphaproteobacteria > Endolissoclinum)
Projected from a reference pathway through KEGG orthologs, so not all of it need apply to this organism.

Genes
  P856_76: 16S ribosomal RNA [K01977]
  P856_79: 23S ribosomal RNA [K01980]
  P856_80: 5S ribosomal RNA [K01985]
  rpsA (P856_755): ribosomal protein S1 [K02945]
  rpsB (P856_459): ribosomal protein S2 [K02967]
  rpsC (P856_141): ribosomal protein S3 [K02982]
  rpsD (P856_267): ribosomal protein S4 [K02986]
  rpsE (P856_130): ribosomal protein S5 [K02988]
  rpsF (P856_208): Ribosomal protein S6 [K02990]
  rpsG (P856_150): Ribosomal protein S7 [K02992]
  P856_133: Ribosomal protein S8 [K02994]
  rpsI (P856_365): 30S ribosomal protein S9 [K02996]
  rpsJ (P856_148): Ribosomal protein S10 [K02946]
  P856_124: Ribosomal protein S11 [K02948]
  P856_151: Ribosomal protein S12 [K02950]
  rpsM (P856_125): Ribosomal protein S13 [K02952]
  rpsN (P856_134): Ribosomal protein S14 [K02954]
  rpsO (P856_43): 30S ribosomal protein S15 [K02956]
  rpsP (P856_237): Ribosomal protein S16 [K02959]
  rpsQ (P856_138): Ribosomal protein S17 [K02961]
  rpsR (P856_209): Ribosomal protein S18 [K02963]
  rpsS (P856_143): Ribosomal protein S19 [K02965]
  rpsT (P856_441): Ribosomal protein S20 [K02968]
  rpsU (P856_281): Ribosomal protein S21 [K02970]
  rplA (P856_156): ribosomal protein L1 [K02863]
  rplB (P856_144): ribosomal protein L2 [K02886]
  rplC (P856_147): 50S ribosomal protein L3 [K02906]
  rplD (P856_146): 50S ribosomal protein L4 [K02926]
  rplE (P856_135): 50S ribosomal protein L5 [K02931]
  rplF (P856_132): 50S ribosomal protein L6 [K02933]
  rplI (P856_211): ribosomal protein L9 [K02939]
  rplJ (P856_155): 50S ribosomal protein L10 [K02864]
  rpsK (P856_157): Ribosomal protein L11 [K02867]
  rplL (P856_154): Ribosomal protein L7/L12 [K02935]
  rplM (P856_366): ribosomal protein L13 [K02871]
  rplN (P856_137): Ribosomal protein L14 [K02874]
  rplO (P856_128): Ribosomal protein L15 [K02876]
  rplP (P856_140): Ribosomal protein L16 [K02878]
  rplQ (P856_122): Ribosomal protein L17 [K02879]
  rplR (P856_131): ribosomal protein L18 [K02881]
  rplS (P856_234): ribosomal protein L19 [K02884]
  rplT (P856_672): Ribosomal protein L20 [K02887]
  rplU (P856_583): ribosomal protein L21 [K02888]
  rplV (P856_142): Ribosomal protein L22 [K02890]
  rplW (P856_145): Ribosomal protein L23 [K02892]
  rplX (P856_136): Ribosomal protein L24 [K02895]
  P856_24: ribosomal protein L25, Ctc-form [K02897]
  P856_582: Ribosomal protein L27 [K02899]
  rpmB (P856_315): Ribosomal protein L28 [K02902]
  rpmC (P856_139): ribosomal protein L29 [K02904]
  rpmD (P856_129): Ribosomal protein L30 [K02907]
  rpmE (P856_239): Ribosomal protein L31 [K02909]
  rpmF (P856_729): Ribosomal protein L32 [K02911]
  rpmG (P856_783): Ribosomal protein L33 [K02913]
  rpmH (P856_244): Ribosomal protein L34 [K02914]
  rpmI (P856_671): Ribosomal protein L35 [K02916]
  rpmJ (P856_425): Ribosomal protein L36 [K02919]

The pathway described above: Ribosome - Candidatus Endolissoclinum faulkneri L5
KEGG pathway efk03010
Class: Genetic Information Processing > Translation
